One subsystem of Path2Models BMID000000140818, a genome-scale metabolic model of Bacillus cereus (strain Q1): 12 reactions and 22 genes.
The model assigns no subsystems; reactions are grouped by the KEGG pathway of their KEGG reaction, so a group may be only a fragment of its pathway. Arrows are two-way because the pipeline did not curate directions.

- H2O + crotonoyl-CoA(4-) ⇌ (S)-3-hydroxybutanoyl-CoA(4-) in the intracellular. (S)-3-Hydroxybutanoyl-CoA hydro-lyase (EC 4.2.1.-, 4.2.1.116, 4.2.1.17, 4.2.1.55), encoded by BCQ_4332 or MetaCyc_GJ7M_968_MONOMER or MetaCyc_GJ7M_2416_MONOMER or MetaCyc_GJ7M_4320_MONOMER.
- H(+) + acetoacetyl-CoA(4-) + NADPH ⇌ (S)-3-hydroxybutanoyl-CoA(4-) + NADP(+) in the intracellular. (S)-3-Hydroxybutanoyl-CoA:NADP+ oxidoreductase (EC 1.1.1.157, 1.1.1.35), encoded by BCQ_5184 or BCQ_4825.
- CoA + acetoacetyl-CoA(4-) ⇌ 2 acetyl-CoA(4-) in the intracellular. Acetyl-CoA:acetyl-CoA C-acetyltransferase (EC 2.3.1.16, 2.3.1.9), encoded by BCQ_3424 or BCQ_3813 or BCQ_5185.
- CoA + 3-oxopimeloyl-CoA(5-) ⇌ acetyl-CoA(4-) + glutaryl-CoA(5-) in the intracellular. R05586 (EC 2.3.1.-), encoded by BCQ_1420.
- CoA + 3-oxoadipyl-CoA(5-) ⇌ acetyl-CoA(4-) + succinyl-CoA(5-) in the intracellular. Succinyl-CoA:acetyl-CoA C-acyltransferase (EC 2.3.1.-, 2.3.1.16, 2.3.1.174), encoded by BCQ_4824.
- H(+) + NADH(2-) + acetyl-CoA(4-) ⇌ CoA + acetaldehyde + NAD(+) in the intracellular. acetaldehyde:NAD+ oxidoreductase (CoA-acetylating) (EC 1.2.1.10), encoded by BCQ_4155 or MetaCyc_GJ7M_1345_MONOMER or MetaCyc_GJ7M_2657_MONOMER or MetaCyc_GJ7M_3335_MONOMER.
- H(+) + 3-carboxy-cis,cis-muconate(3-) ⇌ 2-(carboxylatomethyl)-5-oxo-2,5-dihydro-2-furoate(2-) in the intracellular. 2-Carboxy-2,5-dihydro-5-oxofuran-2-acetate lyase (decyclizing) (EC 5.5.1.2), encoded by MetaCyc_GJ7M_332_MONOMER.
- H(+) + 2-(carboxylatomethyl)-5-oxo-2,5-dihydro-2-furoate(2-) ⇌ CO(2) + 5-oxo-4,5-dihydro-2-furylacetate in the intracellular. 4-Carboxymuconolactone carboxy-lyase (EC 4.1.1.44), encoded by BCQ_1925 or MetaCyc_GJ7M_1912_MONOMER or MetaCyc_GJ7M_2655_MONOMER.
- H2O + 5-oxo-4,5-dihydro-2-furylacetate ⇌ H(+) + 3-oxoadipate in the intracellular. 4-carboxymethylbut-3-en-4-olide enol-lactonohydrolase (EC 3.1.1.24), encoded by MetaCyc_GJ7M_4660_MONOMER.
- 2 H(+) + 3-carboxy-cis,cis-muconate(3-) ⇌ 3,4-dihydroxybenzoate + dioxygen in the intracellular. Protocatechuate:oxygen 3,4-oxidoreductase (decyclizing) (EC 1.13.11.3), no gene assigned.
- H2O + 4-hydroxybenzoyl-CoA(4-) ⇌ H(+) + CoA + 4-hydroxybenzoate in the intracellular. 4-Hydroxybenzoyl-CoA hydrolase (EC 3.1.2.23), encoded by MetaCyc_GJ7M_3387_MONOMER.
- (3E)-2-oxohex-3-enedioate ⇌ (3E)-2-oxohex-3-enedioate in the intracellular. R03966 (EC 5.3.2.-, 5.3.2.6), encoded by BCQ_5217.

Genes: BCQ_4332, MetaCyc_GJ7M_968_MONOMER, MetaCyc_GJ7M_2416_MONOMER, MetaCyc_GJ7M_4320_MONOMER, BCQ_3424, BCQ_3813, BCQ_5185, BCQ_1925, MetaCyc_GJ7M_1912_MONOMER, MetaCyc_GJ7M_2655_MONOMER, BCQ_1420, BCQ_5184, BCQ_4825, BCQ_4824, BCQ_5217, BCQ_4155, MetaCyc_GJ7M_1345_MONOMER, MetaCyc_GJ7M_2657_MONOMER, MetaCyc_GJ7M_3335_MONOMER, MetaCyc_GJ7M_4660_MONOMER, MetaCyc_GJ7M_332_MONOMER, MetaCyc_GJ7M_3387_MONOMER

Subsystem: Benzoate degradation